A KEGG organism pathway
Organism: Pandoraea pnomenusa (Prokaryotes > Bacteria > Betaproteobacteria > Pandoraea)
The steps and any description are KEGG's general ones. This genome's genes are matched to them by orthology.

## Genes
* X636_19470: single-stranded-DNA-specific exonuclease RecJ [K07462; EC 3.1.-.-]
* X636_13505: single-stranded DNA-binding protein [K03111]
* X636_05965: DNA repair protein RecO [K03584]
* X636_20160: recombination protein RecR [K06187]
* X636_06780: recombinase RecA [K03553]
* X636_01665: DNA polymerase I [K02335; EC 2.7.7.7]
* X636_13735: Holliday junction DNA helicase RuvA [K03550]
* X636_14665: Holliday junction DNA helicase RuvB [K03551; EC 5.6.2.4]
* X636_14670: crossover junction endodeoxyribonuclease RuvC [K01159; EC 3.1.21.10]
* X636_14925: ATP-dependent DNA helicase RecG [K03655; EC 5.6.2.4]
* X636_04805: exodeoxyribonuclease V subunit beta [K03582; EC 3.1.11.5]
* X636_04810: exodeoxyribonuclease V subunit gamma [K03583; EC 3.1.11.5]
* X636_04800: exodeoxyribonuclease V subunit alpha [K03581; EC 3.1.11.5]
* X636_04730: DNA polymerase III subunit alpha [K02337; EC 2.7.7.7]
* X636_10605: DNA polymerase III subunit beta [K02338; EC 2.7.7.7]
* X636_20150: DNA polymerase III, subunit gamma and tau [K02343; EC 2.7.7.7]
* X636_07120: DNA polymerase III subunit delta [K02340; EC 2.7.7.7]
* X636_24120: DNA polymerase III subunit delta' [K02341; EC 2.7.7.7]
* X636_02240: DNA polymerase III subunit epsilon [K02342; EC 2.7.7.7]
* X636_16550: DNA polymerase III subunit chi [K02339; EC 2.7.7.7]
* X636_09815: primosomal protein N' [K04066; EC 5.6.2.4]
* X636_21480: primosomal replication protein N [K02686]

The pathway described above: Homologous recombination - Pandoraea pnomenusa
KEGG pathway prb03440
Class: Genetic Information Processing > Replication and repair

Homologous recombination (HR) is essential for the accurate repair of DNA double-strand breaks (DSBs), potentially lethal lesions. HR takes place in the late S-G2 phase of the cell cycle and involves the generation of a single-stranded region of DNA, followed by strand invasion, formation of a Holliday junction, DNA synthesis using the intact strand as a template, branch migration and resolution. It is investigated that RecA/Rad51 family proteins play a central role. The breast cancer susceptibility protein Brca2 and the RecQ helicase BLM (Bloom syndrome mutated) are tumor suppressors that maintain genome integrity, at least in part, through HR.
